model_modified (SysBioChalmers/EnzymeConstrained_humanModels): Glucocorticoid biosynthesis
Organism: Homo sapiens
7 reactions and 6 genes.

reaction | equation | compartment | EC | gene rule | PMID
HMR_1979: 3Beta-Hydroxy-Delta5-Steroid Dehydrogenase | NAD+ + pregnenolone => H+ + NADH + pregn-5-ene-3,20-dione | cytosol | 1.1.1.145 | HSD3B1 or HSD3B2 | 2243100, 2770297, 1944309, 12832414
HMR_1980: Steroid Delta-Isomerase | pregn-5-ene-3,20-dione => progesterone | cytosol | 5.3.3.1 | HSD3B1 or HSD3B2 | 2243100, 2770297, 1944309, 12832414
HMR_1981: Steroid 17Alpha-Monooxygenase | H+ + NADPH + O2 + progesterone => 17alpha-hydroxyprogesterone + H2O + NADP+ | cytosol | 1.14.99.9 | CYP17A1 | 10406467
HMR_1985 | 17alpha-hydroxyprogesterone + NADPH + O2 => 4-androstene-3,17-dione + acetate + H2O + NADP+ | cytosol | 1.14.99.- | CYP17A1 or BCO2 | 7578007, 10049998
HMR_1987 | 17alpha-hydroxyprogesterone + NADPH + O2 <=> 4-androstene-3,17-dione + acetate + H2O + NADP+ | endoplasmic reticulum | 1.14.99.- | CYP17A1 or BCO2 | 7578007, 10049998
HMR_1995 | 11-deoxycortisol + H+ + NADPH + O2 => cortisol + H2O + NADP+ | mitochondria | 1.14.15.4 | CYP11B1 or CYP11B2 | 2592361, 1741400, 9536209
HMR_2000 | cortisol + H+ + NADPH + O2 => 11beta-hydroxyandrost-4-ene-3,17-dione + acetate + H2O + NADP+ | mitochondria | 1.14.15.4, 1.14.99.- | CYP17A1 or CYP11B1 or CYP11B2 or BCO2 | 10049998

Genes: HSD3B1, HSD3B2, CYP17A1, BCO2, CYP11B1, CYP11B2